One subsystem of EX_acgam_e13.33-EX_phe__L_e15.0Context_Model (extrevaro/e-merlin), a genome-scale metabolic model of Escherichia coli str. K-12 substr. MG1655: 3 reactions and 3 genes.
The model file names no subsystems; reactions are grouped by the subsystem or pathway that their identifiers have in BiGG, VMH, KEGG or MetaCyc, so a group may be only a fragment of its pathway.

reaction | equation | compartment | EC | gene rule | PMID
N-Acetyl-D-glucosamine(anhydrous)N-Acetylmuramyl-tripeptide amidase (periplasm) | N-Acetyl-D-glucosamine(anhydrous)N-Acetylmuramyl-tripeptide + H2O -> L-alanine-D-glutamate-meso-2,6-diaminoheptanedioate + N-Acetyl-D-glucosamine(anhydrous)N-Acetylmuramic acid | periplasm | - | amiA [b2435] or amiC [b2817] or amiB [b4169] | -
N-Acetyl-D-glucosamine(anhydrous)N-Acetylmuramyl-tetrapeptide amidase (periplasm) | N-Acetyl-D-glucosamine(anhydrous)N-Acetylmuramyl-tetrapeptide + H2O -> L-alanine-D-glutamate-meso-2,6-diaminoheptanedioate-D-alanine + N-Acetyl-D-glucosamine(anhydrous)N-Acetylmuramic acid | periplasm | - | amiA [b2435] or amiC [b2817] or amiB [b4169] | -
Murein L,D-endopeptidase (murein3px3p) (periplasm) | H2O + Two disacharide linked murein units, tripeptide crosslinked tripeptide (A2pm->A2pm) (middle of chain) -> Two linked disacharide tripeptide murein units (uncrosslinked, middle of chain) | periplasm | - | - | -

Genes: amiA, amiC, amiB

Subsystem: Murein Recycling